AGORA2 Streptococcus agalactiae STIR CD 27: Alanine and aspartate metabolism
Organism: Streptococcus agalactiae STIR CD 27
8 reactions and 8 genes.

reaction | equation | compartment | EC | gene rule | PMID
Alanine Racemase | L-alanine ⇌ D-alanine | cytosol | 5.1.1.1 | 1154855.3.1179.peg | -
D-alanine--D-alanine ligase (EC 6.3.2.4) | 2 D-alanine + ATP → ADP + D-Alanyl-D-alanine + H+ + phosphate | cytosol | 6.3.2.4 | - | -
N-Acetyl-L-Aspartate Amidohydrolase | N-acetyl-L-aspartate(2-) + H2O → Acetate + L-aspartate | cytosol | 3.5.1.15 | SAG0131_RS114910 | -
argininosuccinate synthase, reversible | L-aspartate + ATP + L-citrulline ⇌ AMP + N(omega)-(L-Arginino)succinate + H+ + Diphosphate | cytosol | 6.3.4.5 | 1154855.3.807_23.peg | -
Argininosuccinate Lyase | N(omega)-(L-Arginino)succinate ⇌ L-arginine + Fumarate | cytosol | 4.3.2.1 | 1154855.3.1381_25.peg or 1154855.3.808_26.peg | -
asparagine synthetase | L-aspartate + ATP + Ammonium → AMP + L-asparagine + H+ + Diphosphate | cytosol | 6.3.1.1 | 1154855.3.165.peg | -
L-Asparagine Amidohydrolase / Cyanoamino Acid Metabolism / Nitrogen Metabolism Ec:3.5.1.1 Ec:3.5.1.38 | L-asparagine + H2O → L-aspartate + Ammonium | cytosol | 3.5.1.38 | 1154855.3.1184_15.peg | -
Aspartate Transaminase | 2-Oxoglutarate + L-aspartate ⇌ L-glutamate + Oxaloacetate | cytosol | 2.6.1.1 | 1154855.3.227.peg | -

Genes: 1154855.3.1179.peg, 1154855.3.1381_25.peg, 1154855.3.808_26.peg, 1154855.3.807_23.peg, 1154855.3.165.peg, 1154855.3.227.peg, SAG0131_RS114910, 1154855.3.1184_15.peg